AGORA2 Escherichia coli 2866450: Ubiquinone and other terpenoid-quinone biosynthesis
Organism: Escherichia coli 2866450
28 reactions and 18 genes.

reaction | equation | compartment | EC | gene rule | PMID
oxidoreductase | 2-Octaprenyl-3-methyl-6-methoxy-1,4-benzoquinone + NADPH + O2 -> H2O + NADP+ + 2-Octaprenyl-3-methyl-5-hydroxy-6-methoxy-1,4-benzoquinone | cytosol | 1.14.13.- | 1116028.3.46_16.peg or 1116028.3.847_16.peg | -
3-demethylubiquinone-9 3-o-methyltransferase | S-Adenosyl-L-methionine + 2-Octaprenyl-3-methyl-5-hydroxy-6-methoxy-1,4-benzoquinone <-> S-Adenosyl-L-homocysteine + Ubiquinone-8 | cytosol | 2.1.1.64 | 1116028.3.2590_11.peg or 1116028.3.2590_11.peg | -
S-adenosylmethione,2-demthylmenaquinone methyltransferase (menaquinone 7) | S-Adenosyl-L-homocysteine + Menaquinol 7 + NADP+ -> 2-Demethylmenaquinone 7 + S-Adenosyl-L-methionine + NADPH | cytosol | - | - | -
1,4-dihydroxy-2-naphthoate polyprenyltransferase | 2-Demethylmenaquinone 7 + CO2 + NADH + Diphosphate -> 1,4-Dihydroxy-2-naphthoate + all-trans-Heptaprenyl diphosphate + NAD+ | cytosol | 2.5.1.74 | - | -
1,4-dihydroxy-2-naphthoate octaprenyltransferase | 1,4-Dihydroxy-2-naphthoate + all-trans-Octaprenyl diphosphate -> 2-Demethylmenaquinone 8 + CO2 + H+ + Diphosphate | cytosol | - | 1116028.3.4541.peg | -
S-adenosylmethione:2-demthylmenaquinone methyltransferase (menaquinone 8) | 2-Demethylmenaquinone 8 + S-Adenosyl-L-methionine <-> S-Adenosyl-L-homocysteine + H+ + Menaquinone 8 | cytosol | - | 1116028.3.4439.peg | -
1,4-dihydroxy-2-naphthoate octaprenyltransferase | 1,4-Dihydroxy-2-naphthoate + H+ + all-trans-Octaprenyl diphosphate -> 2-Demethylmenaquinol 8 + CO2 + Diphosphate | cytosol | 2.5.1.74 | - | -
S-adenosylmethione:2-demthylmenaquinole methyltransferase (menaquinone 8) | 2-Demethylmenaquinol 8 + S-Adenosyl-L-methionine -> S-Adenosyl-L-homocysteine + H+ + Menaquinol 8 | cytosol | 2.1.1.163 | - | -
3-Dimethylubiquinonol 3-methyltransferase | 2-Octaprenyl-3-methyl-5-hydroxy-6-methoxy-1,4-benzoquinol + S-Adenosyl-L-methionine -> S-Adenosyl-L-homocysteine + H+ + Ubiquinol-8 | cytosol | 2.1.1.64 | - | -
2-octaprenyl-6-hydroxyphenol methylase | 2-Octaprenyl-6-hydroxyphenol + S-Adenosyl-L-methionine -> 2-Octaprenyl-6-methoxyphenol + S-Adenosyl-L-homocysteine + H+ | cytosol | 2.1.1.222, 2.1.1.64 | 1116028.3.2590_11.peg or 1116028.3.2590_11.peg | -
2-octaprenyl-6-methoxyphenol hydroxylase | 2-Octaprenyl-6-methoxyphenol + O2 -> 2-Octaprenyl-6-methoxy-1,4-benzoquinone + H2O | cytosol | 1.14.13.- | 1116028.3.3334.peg | -
2-octaprenyl-6-methoxyphenol hydroxylase (anaerobic) | 2-Octaprenyl-6-methoxyphenol + 2 ATP + 3 H2O + NAD+ -> 2-Octaprenyl-6-methoxy-1,4-benzoquinol + 2 ADP + 3 H+ + NADH + 2 phosphate | cytosol | 1.14.13.- | - | -
2-Octaprenyl-6-methoxy-benzoquinol methylase | 2-Octaprenyl-6-methoxy-1,4-benzoquinol + S-Adenosyl-L-methionine -> 2-Octaprenyl-3-methyl-6-methoxy- 1,4-benzoquinol + S-Adenosyl-L-homocysteine + H+ | cytosol | 2.1.1.201 | - | -
2-Octaprenyl-3-methyl-6-methoxy-1,4-benzoquinol hydroxylase (anaerobic) | 2-Octaprenyl-3-methyl-6-methoxy- 1,4-benzoquinol + 2 ATP + 3 H2O + NAD+ -> 2-Octaprenyl-3-methyl-5-hydroxy-6-methoxy-1,4-benzoquinol + 2 ADP + 3 H+ + NADH + 2 phosphate | cytosol | 1.14.13.- | - | -
Chorismate pyruvate lyase | chorismate -> 4-hydroxybenzoate + Pyruvate | cytosol | 4.1.3.40 | 1116028.3.4652_1.peg | -
Hydroxybenzoate octaprenyltransferase | 4-hydroxybenzoate + all-trans-Octaprenyl diphosphate -> 3-Octaprenyl-4-hydroxybenzoate + Diphosphate | cytosol | 2.5.1.39 | 1116028.3.4653_4.peg | -
Octaprenyl-hydroxybenzoate decarboxylase | 3-Octaprenyl-4-hydroxybenzoate + H+ -> 2-Octaprenylphenol + CO2 | cytosol | 4.1.1.- | 1116028.3.4447_6.peg | -
R04987 | 2-Octaprenylphenol + H+ + NADPH + O2 -> 2-Octaprenyl-6-hydroxyphenol + H2O + NADP+ | cytosol | 1.14.13.- | 1116028.3.3333.peg | -
2-Octaprenylphenol hydroxylase (anaerobic) | 2-Octaprenylphenol + 2 ATP + 3 H2O + NAD+ -> 2-Octaprenyl-6-hydroxyphenol + 2 ADP + 3 H+ + NADH + 2 phosphate | cytosol | - | - | -
2 succinyl 6 hydroxy 2 4 cyclohexadiene 1 carboxylate synthase | 2-Oxoglutarate + H+ + Isochorismate <-> 2-Succinyl-6-hydroxy-2,4-cyclohexadiene-1-carboxylate + CO2 + Pyruvate | cytosol | 4.2.99.20, 2.2.1.9 | - | -
O-succinylbenzoate-CoA synthase | 2-Succinyl-6-hydroxy-2,4-cyclohexadiene-1-carboxylate -> H2O + o-Succinylbenzoate | cytosol | 4.2.1.- | 1116028.3.2618.peg | -
o-succinylbenzoate-CoA ligase | ATP + CoA + o-Succinylbenzoate -> AMP + Diphosphate + O-Succinylbenzoyl-CoA | cytosol | 6.2.1.26 | 1116028.3.2617.peg | -
1,4-dihydroxy-2-naphthoyl-CoA synthase | H+ + O-Succinylbenzoyl-CoA -> 1,4-Dihydroxy-2-naphthoyl-CoA + H2O | cytosol | - | EC2866450_RS13440 | -
1,4-dihydroxy-2-naphthoyl-CoA hydrolase | 1,4-Dihydroxy-2-naphthoyl-CoA + H2O -> CoA + 1,4-Dihydroxy-2-naphthoate + H+ | cytosol | - | 1116028.3.1995.peg | -
naphthoate synthase | O-Succinylbenzoyl-CoA -> CoA + 1,4-Dihydroxy-2-naphthoate | cytosol | 4.1.3.36 | 1116028.3.2619.peg | -
isochorismate synthase | chorismate <-> Isochorismate | cytosol | 5.4.99.6 | 1116028.3.2622.peg | -
2-succinyl-5-enolpyruvyl-6-hydroxy-3-cyclohexene-1-carboxylic-acid synthase | 2-Oxoglutarate + H+ + Isochorismate -> 2-Succinyl-5-enolpyruvyl-6-hydroxy-3-cyclohexene-1-carboxylate + CO2 | cytosol | 2.2.1.9 | 1116028.3.2621.peg | -
2-succinyl-6-hydroxy-2,4-cyclohexadiene-1-carboxylate synthase | 2-Succinyl-5-enolpyruvyl-6-hydroxy-3-cyclohexene-1-carboxylate -> 2-Succinyl-6-hydroxy-2,4-cyclohexadiene-1-carboxylate + Pyruvate | cytosol | 4.2.99.20 | 1116028.3.2620.peg | -

Genes: 1116028.3.46_16.peg, 1116028.3.847_16.peg, 1116028.3.3334.peg, 1116028.3.4439.peg, 1116028.3.4652_1.peg, 1116028.3.4541.peg, EC2866450_RS13440, 1116028.3.2590_11.peg, 1116028.3.4653_4.peg, 1116028.3.2622.peg, 1116028.3.1995.peg, 1116028.3.3333.peg, 1116028.3.2619.peg, 1116028.3.4447_6.peg, 1116028.3.2621.peg, 1116028.3.2620.peg, 1116028.3.2617.peg, 1116028.3.2618.peg